AGORA 1.03 Citrobacter freundii ATCC 8090 = MTCC 1658: Histidine metabolism
Organism: Citrobacter freundii ATCC 8090 = MTCC 1658
16 reactions and 16 genes.

reaction | equation | compartment | EC | gene rule | PMID
ATPPRT: ATP phosphoribosyltransferase | ATP + 5-Phospho-alpha-D-ribose 1-diphosphate => Diphosphate + 1-(5-Phosphoribosyl)-ATP | cytosol | 2.4.2.17 | 1006003.3.peg.2374 or 1006003.3.peg.2379 | -
PRATPP: phosphoribosyl-ATP pyrophosphatase | H2O + 1-(5-Phosphoribosyl)-ATP => H+ + Diphosphate + 1-(5-Phosphoribosyl)-AMP | cytosol | 3.6.1.31 | (g.23271.CDS.2339) and (g.23271.CDS.2339) | -
PRAMPC: phosphoribosyl-AMP cyclohydrolase | H2O + 1-(5-Phosphoribosyl)-AMP => 1-(5-Phosphoribosyl)-5-[(5-phosphoribosylamino)methylideneamino]imidazole-4-carboxamide | cytosol | 3.5.4.19 | (g.23271.CDS.2339) and (g.23271.CDS.2339) | -
PRMICI: 1-(5-phosphoribosyl)-5-[(5-phosphoribosylamino)methylideneamino)imidazole-4-carboxamide isomerase | 1-(5-Phosphoribosyl)-5-[(5-phosphoribosylamino)methylideneamino]imidazole-4-carboxamide <=> 5-[(5-phospho-1-deoxyribulos-1-ylamino)methylideneamino]-1-(5-phosphoribosyl)imidazole-4-carboxamide | cytosol | 5.3.1.16 | g.23271.CDS.2991 | -
IG3PS: Imidazole-glycerol-3-phosphate synthase | L-glutamine + 5-[(5-phospho-1-deoxyribulos-1-ylamino)methylideneamino]-1-(5-phosphoribosyl)imidazole-4-carboxamide => 5-Amino-1-(5-Phospho-D-ribosyl)imidazole-4-carboxamide + D-erythro-1-(Imidazol-4-yl)glycerol 3-phosphate + L-glutamate(1-) + H+ | cytosol | 2.4.2.-, 4.1.3.-, 4.3.2. | 1006003.3.peg.2375 | -
IGPDH: imidazoleglycerol-phosphate dehydratase | D-erythro-1-(Imidazol-4-yl)glycerol 3-phosphate => H2O + 3-(Imidazol-4-yl)-2-oxopropyl phosphate | cytosol | 4.2.1.19 | 1006003.3.peg.2376 | -
HSTPTr: Histidinol-phosphate aminotransferase (EC 2.6.1.9) | 2-Oxoglutarate + L-Histidinol phosphate <=> L-glutamate(1-) + 3-(Imidazol-4-yl)-2-oxopropyl phosphate | cytosol | 2.6.1.9 | 1006003.3.peg.2377 | -
HISTP: histidinol-phosphatase | H2O + L-Histidinol phosphate => L-Histidinol + phosphate | cytosol | 3.1.3.15 | 1006003.3.peg.2376 | -
HISTD: histidinol dehydrogenase | H2O + L-Histidinol + 2 NAD+ => 3 H+ + L-histidine + 2 NADH | cytosol | 1.1.1.23 | 1006003.3.peg.2372 or 1006003.3.peg.2378 | -
HISD: Histidase | L-histidine => Ammonium + Urocanate | cytosol | - | g.23271.CDS.1042 | -
URCN: Urocanase | H2O + Urocanate => 4-Imidazolone-5-propanoate | cytosol | 4.2.1.49 | g.23271.CDS.1880 | -
IZPN: Imidazolonepropionase | 4-Imidazolone-5-propanoate + H2O => N-Formimidoyl-L-glutamate + H+ | cytosol | 3.5.2, 3.5.2.7 | g.23271.CDS.1402 | -
FGLU: formimidoylglutamase | N-Formimidoyl-L-glutamate + H2O + H+ => Formamide + L-glutamate(1-) | cytosol | 3.5.3.8 | ((g.23271.CDS.1248)) or ((g.23271.CDS.4364)) | -
HISDC: Histidine Decarboxylase | H+ + L-histidine => CO2 + histamium | cytosol | 4.1.1.22, 4.1.1.28 | g.23271.CDS.3412 | -
HISTDOX: L-histidinol:NAD+ oxidoreductase | L-Histidinol + NAD+ <=> H+ + L-Histidinal + NADH | cytosol | - | ((g.23271.CDS.2510)) or ((g.23271.CDS.2510)) | -
HISTLOX: L-histidinal:NAD+ oxidoreductase | H2O + L-Histidinal + NAD+ => 2 H+ + L-histidine + NADH | cytosol | - | ((g.23271.CDS.2510)) or ((g.23271.CDS.2510)) | -

Genes: 1006003.3.peg.2374, 1006003.3.peg.2379, g.23271.CDS.1248, g.23271.CDS.4364, g.23271.CDS.1042, g.23271.CDS.3412, 1006003.3.peg.2372, 1006003.3.peg.2378, g.23271.CDS.2510, 1006003.3.peg.2376, 1006003.3.peg.2377, 1006003.3.peg.2375, g.23271.CDS.1402, g.23271.CDS.2339, g.23271.CDS.2991, g.23271.CDS.1880